One subsystem of AGORA2 Enterococcus faecalis UAA823, a genome-scale metabolic model of Enterococcus faecalis UAA823, version 2.01: 30 reactions and 37 genes.

1. 6-phospho-beta-glucosidase, EC 3.2.1.86
   Water + Salicin 6-phosphate → 2-(Hydroxymethyl)phenol + D-Glucose 6-phosphate  (cytosol)
   Genes: SC9_RS07450 or SC9_RS07445 or SC9_RS07540 or SC9_RS13165 or SC9_RS18155 or SC9_RS14125 or SC9_RS12330
   MetaNetX MNXR68225

2. alpha-D-Glucose 6-phosphate ketol-isomerase, EC 5.3.1.9
   D-Glucose 6-phosphate ⇌ beta-D-glucose 6-phosphate  (cytosol)
   Genes: SC9_RS13190
   MetaNetX MNXR69084

3. beta-D-Glucose 6-phosphate ketol-isomerase, EC 5.3.1.9
   beta-D-glucose 6-phosphate ⇌ D-Fructose 6-phosphate  (cytosol)
   Genes: SC9_RS13190
   MetaNetX MNXR82946

4. Phosphofructokinase, EC 2.7.1.11
   ATP + D-Fructose 6-phosphate → ADP + D-Fructose 1,6-bisphosphate + proton  (cytosol)
   Genes: 1157370.3.1068_22.peg
   MetaNetX MNXR102507

5. Fructose-Bisphosphate Aldolase, EC 4.1.2.13
   D-Fructose 1,6-bisphosphate ⇌ Dihydroxyacetone phosphate + Glyceraldehyde 3-phosphate  (cytosol)
   Genes: 1157370.3.1186_5.peg
   Rhea 14732; KEGG R01068; MetaNetX MNXR99459

6. Triose-Phosphate Isomerase, EC 5.3.1.1
   Dihydroxyacetone phosphate ⇌ Glyceraldehyde 3-phosphate  (cytosol)
   Genes: 1157370.3.1952_45.peg
   KEGG R01015; MetaNetX MNXR104918

7. Glyceraldehyde-3-Phosphate Dehydrogenase, EC 1.2.1.12, 1.2.1.59
   Glyceraldehyde 3-phosphate + Nicotinamide adenine dinucleotide + hydrogenphosphate ⇌ 3-Phospho-D-glyceroyl phosphate + proton + Nicotinamide adenine dinucleotide - reduced  (cytosol)
   Rhea 10303; KEGG R01061; MetaNetX MNXR100040

8. Phosphoglycerate Kinase, EC 2.7.2.3
   3-Phospho-D-glycerate + ATP ⇌ 3-Phospho-D-glyceroyl phosphate + ADP  (cytosol)
   Genes: 1157370.3.1953_30.peg
   Rhea 14804; KEGG R01512; MetaNetX MNXR102538

9. Fructose-Bisphosphatase, EC 3.1.3.11
   D-Fructose 1,6-bisphosphate + Water → D-Fructose 6-phosphate + hydrogenphosphate  (cytosol)
   Genes: 1157370.3.1513_9.peg
   MetaNetX MNXR99465

10. Glucose-6-Phosphate Isomerase, EC 5.3.1.9
   D-Glucose 6-phosphate ⇌ D-Fructose 6-phosphate  (cytosol)
   Genes: 1157370.3.1428_27.peg
   MetaNetX MNXR102535

11. phosphoglucomutase, EC 5.4.2.2
   beta D-Glucose 1-phosphate ⇌ beta-D-glucose 6-phosphate  (cytosol)
   Genes: SC9_RS06950 or SC9_RS10840
   MetaNetX MNXR6562

12. Phosphoglucomutase, EC 5.4.2.2, 5.4.2.5, 5.4.2.8
   D-Glucose 1-phosphate ⇌ D-Glucose 6-phosphate  (cytosol)
   KEGG R08639; MetaNetX MNXR102548

13. Salicin 6 phosphate glucohydrolase, EC 3.2.1.86
   Water + Salicin 6-phosphate → 2-(Hydroxymethyl)phenol + beta-D-glucose 6-phosphate  (cytosol)
   Genes: SC9_RS07450 or SC9_RS07445 or SC9_RS12330 or SC9_RS14125 or SC9_RS07540 or SC9_RS18155 or SC9_RS13165
   MetaNetX MNXR54928

14. Arbutin 6-phosphate glucohydrolase, EC 3.2.1.86
   Arbutin 6-phosphate + Water → D-Glucose 6-phosphate + Hydroquinone  (cytosol)
   Genes: SC9_RS07445 or SC9_RS07450 or SC9_RS12330 or SC9_RS14125 or SC9_RS13165 or SC9_RS18155 or SC9_RS07540
   MetaNetX MNXR80352

15. Arbutin 6-phosphate glucohydrolase, EC 3.2.1.86
   Arbutin 6-phosphate + Water → beta-D-glucose 6-phosphate + Hydroquinone  (cytosol)
   Genes: SC9_RS07445 or SC9_RS07450 or SC9_RS14125 or SC9_RS12330 or SC9_RS13165 or SC9_RS18155 or SC9_RS07540
   MetaNetX MNXR79708

16. Acetyl Coenzyme A Synthetase, EC 6.2.1.1
   Acetate + ATP + Coenzyme A → Acetyl-CoA + AMP + Diphosphate  (cytosol)
   Rhea 23179; KEGG R00235; MetaNetX MNXR95413

17. pyruvate dehydrogenase (dihydrolipoamide) reversible, EC 2.3.1.12
   S-Acetyldihydrolipoamide + Coenzyme A ⇌ Acetyl-CoA + dihydrolipoamide  (cytosol)
   Genes: SC9_RS12890
   MetaNetX MNXR55828

18. pyruvate dehydrogenase (dihydrolipoamide dehydrogenase), EC 1.8.1.4
   dihydrolipoamide + Nicotinamide adenine dinucleotide → proton + lipoamide + Nicotinamide adenine dinucleotide - reduced  (cytosol)
   Genes: SC9_RS14380 or SC9_RS12895 or SC9_RS05850
   MetaNetX MNXR55548

19. alcohol dehydrogenase (ethanol), EC 1.1.1.1, 1.1.1.71
   Ethanol + Nicotinamide adenine dinucleotide ⇌ Acetaldehyde + proton + Nicotinamide adenine dinucleotide - reduced  (cytosol)
   Genes: SC9_RS15160 or SC9_RS14260 or SC9_RS10565
   Rhea 25293; KEGG R00754; MetaNetX MNXR95725

20. 6-phospho-beta-glucosidase, EC 3.2.1.86
   6-Phospho-beta-D-glucosyl-(1,4)-D-glucose + Water → D-Glucose 6-phosphate + D-glucose  (cytosol)
   Genes: SC9_RS07445 or SC9_RS07450 or SC9_RS14125 or SC9_RS12330 or SC9_RS13165 or SC9_RS18155 or SC9_RS07540
   MetaNetX MNXR93692

21. aldose 1-epimerase (glucose), reversible, EC 5.1.3.3
   beta D-glucose ⇌ D-glucose  (cytosol)
   Genes: SC9_RS10835 or SC9_RS11480
   MetaNetX MNXR93728

22. Hexokinase (D-Glucose:ATP), EC 2.7.1.1, 2.7.1.2
   ATP + D-glucose → ADP + D-Glucose 6-phosphate + proton  (cytosol)
   Genes: SC9_RS19040
   Rhea 17828; KEGG R00299; MetaNetX MNXR100612

23. Enolase, EC 4.2.1.11
   D-Glycerate 2-phosphate ⇌ Water + Phosphoenolpyruvate  (cytosol)
   Genes: 1157370.3.1951_3.peg
   Rhea 10167; KEGG R00658; MetaNetX MNXR97932

24. Pyruvate Kinase, EC 2.7.1.40
   ADP + proton + Phosphoenolpyruvate → ATP + Pyruvate  (cytosol)
   Genes: 1157370.3.1069_36.peg
   Rhea 18160; KEGG R00200; MetaNetX MNXR103371

25. L-Lactate Dehydrogenase, EC 1.1.1.27
   L-lactate + Nicotinamide adenine dinucleotide ⇌ proton + Nicotinamide adenine dinucleotide - reduced + Pyruvate  (cytosol)
   Genes: SC9_RS09335 or SC9_RS05400
   Rhea 23447; KEGG R00703; MetaNetX MNXR101040

26. Pyruvate,phosphate dikinase., EC 2.7.9.1
   ATP + hydrogenphosphate + Pyruvate → AMP + proton + Phosphoenolpyruvate + Diphosphate  (cytosol)
   Genes: SC9_RS11175
   MetaNetX MNXR4389

27. fructose-1-phosphate kinase, EC 2.7.1.56
   ATP + D-Fructose 1-phosphate → ADP + D-Fructose 1,6-bisphosphate + proton  (cytosol)
   Genes: (SC9_RS09615 or SC9_RS15065) and (SC9_RS09735 or SC9_RS09615)
   MetaNetX MNXR2301

28. ATPD-glucose 6-phosphotransferase, EC 2.7.1.1
   ATP + beta D-glucose → ADP + beta-D-glucose 6-phosphate + proton  (cytosol)
   Genes: SC9_RS19040
   MetaNetX MNXR5673

29. Phosphofructokinase, EC 2.7.1.11
   ATP + D-Tagatose 6-phosphate → ADP + proton + D-Tagatose 1,6-biphosphate  (cytosol)
   Genes: ((SC9_RS15065 or SC9_RS09615) and (SC9_RS09735 or SC9_RS09615)) or SC9_RS11280
   MetaNetX MNXR4173

30. Phosphoglycerate Mutase, EC 5.4.2.1, 5.4.2.11, 5.4.2.12
   D-Glycerate 2-phosphate ⇌ 3-Phospho-D-glycerate  (cytosol)
   Genes: 1157370.3.198_33.peg or 1157370.3.620_33.peg
   Rhea 15904; KEGG R01518; MetaNetX MNXR102547

Genes: SC9_RS07450, SC9_RS07445, SC9_RS07540, SC9_RS13165, SC9_RS18155, SC9_RS14125, SC9_RS12330, SC9_RS15160, SC9_RS14260, SC9_RS10565, 1157370.3.1951_3.peg, 1157370.3.1186_5.peg, 1157370.3.1513_9.peg, SC9_RS09615, SC9_RS15065, SC9_RS09735, SC9_RS13190, SC9_RS10835, SC9_RS11480, SC9_RS19040, SC9_RS09335, SC9_RS05400, SC9_RS12890, SC9_RS14380, SC9_RS12895, SC9_RS05850, 1157370.3.1068_22.peg, SC9_RS11280, 1157370.3.1428_27.peg, 1157370.3.1953_30.peg, 1157370.3.198_33.peg, 1157370.3.620_33.peg, SC9_RS06950, SC9_RS10840, SC9_RS11175, 1157370.3.1069_36.peg, 1157370.3.1952_45.peg

Subsystem: Glycolysis/gluconeogenesis